Reactions with no subsystem in an organism or community that the file does not name
Subsystem of mcapsBath (ChristianLieven/memote-m-capsulatus), a genome-scale metabolic model of an organism or community that the file does not name. It holds 18 reactions and 29 genes.

- 2 reduced ferredoxin + 1.5 dioxygen + Tetradecanoyl-CoA (n-C14:0CoA) → 2 oxidized ferredoxin + 3 H2O + Tetradecenoyl-CoA (n-C14:1CoA) in the cytosol. Stearoyl-CoA desaturase (delta-9 desaturase) Changed cofactors to fdxrd/fdxox, no gene assigned. MetaNetX MNXR68672.
- S-adenosyl-L-methionine + palmitoyl-CoA → S-adenosyl-L-homocysteine + Cyclopropaneoctanoic acid 2-hexyl-CoA(4-) + H(+) in the cytosol. Cyclopropane fatty acid synthase (cyclopropaneoctanoic acid 2-hexyl generating), encoded by MCA2223.
- Cyclopropaneoctanoic acid 2-hexyl-CoA(4-) + H2O → CoA + Cyclopropaneoctanoic acid 2-hexyl + H(+) in the cytosol. Fatty-acid-CoA thioesterase (cyclopropaneoctanoic acid 2-hexyl), no gene assigned.
- 3e-06 2-dehydro-3-deoxy-6-phosphonato-D-gluconate(3-) [cytosol] + 0.006 2-phospho-D-glycerate [cytosol] + 0.00015 6-phosphonatooxy-D-gluconate [cytosol] + 0.0001 acetyl-CoA(4-) [cytosol] + 6e-08 adenosylcobalamin [cytosol] + 0.576 L-alanine zwitterion [cytosol] + 0.00022 S-adenosyl-L-methionine [cytosol] + 0.254 L-argininium(1+) [cytosol] + 0.119 L-asparagine zwitterion [cytosol] + 0.468 L-aspartate(1-) [cytosol] + 23.1119 ATP [cytosol] + 0.0698638 Ca(2+) [cytosol] + 0.001 citrate [cytosol] + 0.214386 Cl(-) [cytosol] + 3.15904e-06 Cardiolipin [cytosol] + 0.00022 CoA [cytosol] + 5.769e-05 Co(2+) [cytosol] + 0.002 Core oligosaccharide lipid A [extracellular] + 0.00186552 Cyclopropaneoctanoic acid 2-hexyl [cytosol] + 0.0442589 CTP(3-) [cytosol] + 0.00151072 Cu2+ [cytosol] + 0.038 L-cysteine zwitterion [cytosol] + 0.00866366 dATP [cytosol] + 0.0157182 dCTP(3-) [cytosol] + 0.0144679 dGTP(3-) [cytosol] + 0.0128285 hopan-22-ol [cytosol] + 0.00882698 dTTP(3-) [cytosol] + 0.003 beta-D-fructofuranose 6-phosphate(2-) [cytosol] + 0.00022 FAD [cytosol] + 0.001 D-fructofuranose 1,6-bisphosphate(4-) [cytosol] + 0.0059 Fe(2+) [cytosol] + 0.00022 flavin mononucleotide [cytosol] + 0.00022 FMNH2 [cytosol] + 0.001 fumarate(2-) [cytosol] + 0.003 D-glyceraldehyde 3-phosphate [cytosol] + 0.002 beta-D-glucose 6-phosphate(2-) [cytosol] + 0.249778 D-glucopyranose [cytosol] + 0.15 L-glutamine zwitterion [cytosol] + 0.519 L-glutamate [cytosol] + 0.484 glycine [cytosol] + 0.001 D-glycerate [cytosol] + 0.00022 glutathione [cytosol] + 0.0408467 GTP [cytosol] + 17.7758 H2O [cytosol] + 0.0155899 palmitate [cytosol] + 0.104 L-histidine zwitterion [cytosol] + 0.00179858 Heptadecanoate C170 [cytosol] + 0.242 L-isoleucine zwitterion [cytosol] + 0.00016652 myo-inositol [cytosol] + 0.176478 K(+) [cytosol] + 0.00515564 lanosterol [cytosol] + 0.415 L-leucine zwitterion [cytosol] + 0.277 L-lysinium(1+) [cytosol] + 0.004 (S)-malate [cytosol] + 0.13 L-methionine zwitterion [cytosol] + 0.123431 Mg(2+) [cytosol] + 1.8e-05 Manganese(2+) [cytosol] + 0.0391478 Na(+) [cytosol] + 0.00106469 nicotinate [cytosol] + 0.002 NAD(+) [cytosol] + 0.002 NADH(2-) [cytosol] + 0.001 NADP(+) [cytosol] + 0.001 NADPH [cytosol] + 3.4e-05 Nickel [cytosol] + 8.548e-05 stearate [cytosol] + 0.00014349 Octadecenoate (n-C18:1) [cytosol] + 9.37385e-06 Phosphatidylcholine [cytosol] + 9.13426e-05 Phosphatidylethanolamin [cytosol] + 0.005 phosphoenolpyruvate [cytosol] + 0.053 peptido_MC [cytosol] + 1.53808e-05 Phosphatidylglycerol [cytosol] + 0.185 L-phenylalanine [cytosol] + 0.00022 heme b [cytosol] + 0.248 L-proline [cytosol] + 0.00023422 Pentadecanoate C150 [cytosol] + 0.015 pyruvate [cytosol] + 0.00022 Ubiquinol-8 [inner membrane] + 0.00019396 riboflavin [cytosol] + 0.001 D-ribulose 5-phosphate(2-) [cytosol] + 0.246 L-serine [cytosol] + 0.0133912 squalene [cytosol] + 0.002 succinate(2-) [cytosol] + 2.865e-05 Thiamine diphosphate [cytosol] + 0.271 L-threonine zwitterion [cytosol] + 0.093 L-tryptophan zwitterion [cytosol] + 0.0014565 Tetradecanoate (n-C14:0) [cytosol] + 0.00017921 Tetradecenoate (n-C14:1) [cytosol] + 0.132 L-tyrosine zwitterion [cytosol] + 0.0256077 UTP (3-) [cytosol] + 0.36 L-valine zwitterion [cytosol] + 0.001 Zinc [cytosol] → 23.0874 ADP [cytosol] + 23.0874 H(+) [cytosol] + 22.8874 phosphate [cytosol] + 0.182825 diphosphate(3-) [cytosol]. BIOMASS_REACTION, no gene assigned.
- 0.092 Cyclopropaneoctanoic acid 2-hexyl + 0.729 palmitate + 0.089 Heptadecanoate C170 + 0.004 stearate + 0.007 Octadecenoate (n-C18:1) + 0.01 Pentadecanoate C150 + 0.061 Tetradecanoate (n-C14:0) + 0.007 Tetradecenoate (n-C14:1) ⇌ mc_fattyacid in the cytosol. Reaction added to get an acurate representation of the average fatty acid composition of MC, no gene assigned.
- ATP + CoA + 0.001 mc_fattyacid → AMP + 0.001 mc_fattyacidcoa + diphosphate(3-) in the cytosol. Activation and CoA loading of average fatty acid, no gene assigned.
- 0.002 Phosphatidylglycerol → 0.001 Cardiolipin + Glycerol in the cytosol. Cardiolipin synthase, no gene assigned. MetaNetX MNXR68550.
- N-acetylmuramoyl-L-alanyl-D-glutamyl-meso-2,6-diaminopimelyl-D-alanyl-D-alanine-diphosphoundecaprenyl-N-acetylglucosamine ⇌ H(+) + peptido_MC + Undecaprenyl diphosphate in the cytosol. Peptidoglycan subunit synthesis, no gene assigned. MetaNetX MNXR69779.
- NADH(2-) + Ammonium + dioxygen → H2O + hydroxylamine + NAD(+) in the cytosol. soluble ammonia monooxygenase, encoded by MCA1194 and MCA1195 and MCA1198 and MCA1196 and MCA1200 and MCA1202 and MCA1205.
- ferricytochrome c (ficytcc553_p) + ferrocytochrome c (focytcc555_p) ⇌ ferricytochrome c (ficytcc555_p) + ferrocytochrome c (focytcc553_p) in the periplasm. Cytochrome c-555 (cL):cytochrome c-553(cH) oxidoreductase, encoded by MCA2618 and MCA2405.
- 2 ferricytochrome c + H2O + hydroxylamine → 2 ferrocytochrome c + 5 H(+) + nitrite in the periplasm. Cytochrome P460 - Hydroxylamine Dehydrogenase, encoded by MCA0524.
- methane + 2 ferrocytochrome c + dioxygen → 2 ferricytochrome c + H2O + methanol in the periplasm. particulate Methane Monooxygenase - Direct Coupling, encoded by ((MCA1796 and MCA1797 and MCA1798) or (MCA2853 and MCA2854 and MCA2855)) and MCA0295. Closed in the default model.
- 2 ferricytochrome c + H2O + hydroxylamine → 2 ferrocytochrome c + 5 H(+) + nitrite in the periplasm. Hydroxylamine oxydoreductase, encoded by MCA0955 and MCA0956. Closed in the default model.
- 18 H(+) + 6 carboxyacetyl-[acyl-carrier protein] + 12 NADPH + Propanoyl-[acyl-carrier protein] → 6 holo-[acyl-carrier protein] + 6 CO(2) + 6 H2O + 12 NADP(+) + Pentadecanoyl-[acyl-carrier protein] in the cytosol. 3-oxoacyl-[acyl-carrier-protein] synthase (n-C15:0) - Lumped KAS III, encoded by MCA2001 or MCA2003 or MCA1999 or MCA2879 or MCA0924 or MCA0927 or MCA2445 or MCA2878 or MCA1263.
- holo-[acyl-carrier protein] + propionyl-CoA(4-) → CoA + Propanoyl-[acyl-carrier protein] in the cytosol. Propanoyl-CoA-ACP transacylase, encoded by MCA2003.
- 3 H(+) + carboxyacetyl-[acyl-carrier protein] + 2 NADPH + Pentadecanoyl-[acyl-carrier protein] → holo-[acyl-carrier protein] + CO(2) + H2O + Heptadecanoyl-[acyl-carrier protein] + 2 NADP(+) in the cytosol. 3-oxoacyl-[acyl-carrier-protein] synthase (n-C17:0) - Lumped KAS III, encoded by MCA2001 or MCA2003 or MCA1999 or MCA2879 or MCA0924 or MCA0927 or MCA2445 or MCA2878 or MCA1263.
- H2O + Heptadecanoyl-[acyl-carrier protein] → holo-[acyl-carrier protein] + H(+) + Heptadecanoate C170 in the cytosol. Fatty-acyl-ACP hydrolase, no gene assigned.
- H2O + Pentadecanoyl-[acyl-carrier protein] → holo-[acyl-carrier protein] + H(+) + Pentadecanoate C150 in the cytosol. Fatty-acyl-ACP hydrolase, no gene assigned.

Genes: MCA2618, MCA2405, MCA2001, MCA2003, MCA1999, MCA2879, MCA0924, MCA0927, MCA2445, MCA2878, MCA1263, MCA2223, MCA1194, MCA1195, MCA1198, MCA1196, MCA1200, MCA1202, MCA1205, MCA0524, MCA0955, MCA0956, MCA1796, MCA1797, MCA1798, MCA2853, MCA2854, MCA2855, MCA0295